Valine, leucine, and isoleucine metabolism in Bifidobacterium bifidum S17
Subsystem of AGORA 1.03 Bifidobacterium bifidum S17, a genome-scale metabolic model of Bifidobacterium bifidum S17. It holds 21 reactions and 11 genes.

reaction | equation | compartment | EC | gene rule | PMID
dihydroxy-acid dehydratase (2,3-dihydroxy-3-methylbutanoate) | (R)-2,3-Dihydroxy-3-methylbutanoate -> 3-methyl-2-oxobutanoate + H2O | cytosol | 4.2.1.9 | 883062.8.peg.679 | -
3-methyl-2-oxobutanoate synthase | 3-Carboxy-3-hydroxy-4-methylpentanoate + CoA + H+ <-> 3-methyl-2-oxobutanoate + Acetyl-CoA + H2O | cytosol | - | 883062.8.peg.1765 | -
2-oxoisovalerate dehydrogenase (acylating; 3-methyl-2-oxobutanoate) | 3-methyl-2-oxobutanoate + CoA + NAD+ -> CO2 + isobutyryl-CoA(4-) + NADH | cytosol | 1.2.1.25 | - | -
Valine Transaminase | 2-Oxoglutarate + L-valine <-> 3-methyl-2-oxobutanoate + L-glutamate(1-) | cytosol | 2.6.1.42, 2.6.1.6 | 883062.8.peg.901 | -
Isoleucine Transaminase | 2-Oxoglutarate + L-isoleucine <-> 3-methyl-2-oxopentanoate + L-glutamate(1-) | cytosol | 2.6.1.42 | 883062.8.peg.901 | -
2-oxoisovalerate dehydrogenase (acylating; 3-methyl-2-oxopentanoate) | 3-methyl-2-oxopentanoate + CoA + NAD+ -> 2-methylbutanoyl-CoA(4-) + CO2 + NADH | cytosol | 1.2.1, 1.2.1.25 | - | -
Leucine Transaminase | 2-Oxoglutarate + L-leucine <-> 4-methyl-2-oxopentanoate + L-glutamate(1-) | cytosol | 2.6.1.42, 2.6.1.6, 2.6.1.67 | 883062.5.peg.889 | -
2-oxoisovalerate dehydrogenase (acylating; 4-methyl-2-oxopentaoate) | 4-methyl-2-oxopentanoate + CoA + NAD+ <-> CO2 + Isovaleryl-CoA + NADH | cytosol | 1.2.1, 1.2.1.25 | - | -
3-isopropylmalate dehydrogenase (EC 1.1.1.85) | 3-Carboxy-2-hydroxy-4-methylpentanoate + NAD+ <-> 3-Carboxy-4-methyl-2-oxopentanoate + H+ + NADH | cytosol | - | 883062.8.peg.437 | -
3-isopropylmalate dehydratase | 3-Carboxy-2-hydroxy-4-methylpentanoate <-> 2-Isopropylmaleate + H2O | cytosol | 4.2.1.33 | 883062.8.peg.238 and 883062.8.peg.239 | -
2-isopropylmalate hydratase | 2-Isopropylmaleate + H2O <-> 3-Carboxy-3-hydroxy-4-methylpentanoate | cytosol | 4.2.1.33 | 883062.8.peg.238 and 883062.8.peg.239 | -
ketol-acid reductoisomerase (2,3-dihydroxy-3-methylbutanoate) | (R)-2,3-Dihydroxy-3-methylbutanoate + NADP+ <-> (S)-2-Acetolactate + H+ + NADPH | cytosol | 1.1.1.383, 1.1.1.86 | 883062.8.peg.193 or 883062.8.peg.195 | -
2-Acetolactate pyruvate-lyase (carboxylating) | (S)-2-Acetolactate + Thiamine diphosphate <-> Hydroxy ethyl Thiamin diphosphate + pyruvate | cytosol | 2.2.1.6 | 883062.8.peg.369 and 883062.8.peg.370 | -
(S)-2-Aceto-2-hydroxybutanoate pyruvate-lyase (carboxylating) | 2-Oxobutanoate + Hydroxy ethyl Thiamin diphosphate <-> (S)-2-Aceto-2-hydroxybutanoate + Thiamine diphosphate | cytosol | - | 883062.8.peg.369 and 883062.8.peg.370 | -
(S)-2-Aceto-2-hydroxybutanoate isomerase | (S)-2-Aceto-2-hydroxybutanoate <-> (R)-3-Hydroxy-3-methyl-2-oxopentanoate | cytosol | - | 883062.8.peg.193 or 883062.8.peg.195 | -
(R)-2,3-Dihydroxy-3-methylpentanoate:NADP+ oxidoreductase | (R)-2,3-Dihydroxy-3-methylpentanoate + NADP+ <-> (R)-3-Hydroxy-3-methyl-2-oxopentanoate + H+ + NADPH | cytosol | - | 883062.8.peg.193 or 883062.8.peg.195 | -
ketol-acid reductoisomerase (2-Acetolactate) | (S)-2-Aceto-2-hydroxybutanoate + H+ + NADPH <-> (R)-2,3-Dihydroxy-3-methylpentanoate + NADP+ | cytosol | 1.1.1.86 | 883062.8.peg.193 or 883062.8.peg.195 | -
Dihydroxy-acid dehydratase (2,3-dihydroxy-3-methylpentanoate) | (R)-2,3-Dihydroxy-3-methylpentanoate -> 3-methyl-2-oxopentanoate + H2O | cytosol | 4.2.1.9 | 883062.8.peg.679 | -
pyruvatethiamin diphosphate acetaldehydetransferase | H+ + pyruvate + Thiamine diphosphate -> CO2 + Hydroxy ethyl Thiamin diphosphate | cytosol | - | 883062.8.peg.369 and 883062.8.peg.370 | -
(S)-2-Acetolactate isomerase | (S)-2-Acetolactate <-> 2-Oxo-3-hydroxyisovalerate | cytosol | - | 883062.8.peg.193 or 883062.8.peg.195 | -
ketol-acid reductoisomerase (2,3-dihydroxy-3-methylbutanoate) | (R)-2,3-Dihydroxy-3-methylbutanoate + NADP+ <-> 2-Oxo-3-hydroxyisovalerate + H+ + NADPH | cytosol | - | 883062.8.peg.193 or 883062.8.peg.195 | -